One subsystem of AGORA2 Bacteroides dorei ERR2221252, a genome-scale metabolic model of Bacteroides dorei ERR2221252, version 2.01: 20 reactions and 23 genes.

reaction | equation | compartment | EC | gene rule | PMID
Deoxyribokinase | ATP + 2-deoxy-D-ribose -> 2-deoxy-D-ribose 5-phosphate(2-) + ADP + proton | cytosol | 2.7.1.15 | ERR2221252.contigs.RAST.CDS.4397 | -
2-Deoxy-D-ribose-5-phosphate acetaldehyde-lyase | 2-deoxy-D-ribose 5-phosphate(2-) <-> Acetaldehyde + Glyceraldehyde 3-phosphate | cytosol | 4.1.2.4 | ERR2221252.contigs.RAST.CDS.3959 | -
2-dehydro-3-deoxy-D-gluconate-6-phosphate | 2-Dehydro-3-deoxy-D-gluconate 6-phosphate <-> Glyceraldehyde 3-phosphate + Pyruvate | cytosol | 4.1.2.14 | ERR2221252.contigs.RAST.CDS.2610 and ERR2221252.contigs.RAST.CDS.2610 | -
Transaldolase | Glyceraldehyde 3-phosphate + Sedoheptulose 7-phosphate <-> D-Erythrose 4-phosphate + D-Fructose 6-phosphate | cytosol | 2.2.1.2 | ERR2221252.contigs.RAST.CDS.3211 | -
Sedoheptulose 1,7-bisphosphate D-glyceraldehyde-3-phosphate-lyase | Sedoheptulose 1,7-bisphosphate <-> Dihydroxyacetone phosphate + D-Erythrose 4-phosphate | cytosol | 4.1.2.13 | ERR2221252.contigs.RAST.CDS.1904 or (ERR2221252.contigs.RAST.CDS.1209 or ERR2221252.contigs.RAST.CDS.414) | -
Transketolase | D-Erythrose 4-phosphate + D-xylulose 5-phosphate(2-) <-> D-Fructose 6-phosphate + Glyceraldehyde 3-phosphate | cytosol | 2.2.1.1 | ERR2221252.contigs.RAST.CDS.2785 or ERR2221252.contigs.RAST.CDS.4075 or ERR2221252.contigs.RAST.CDS.4074 | -
Transketolase | alpha-D-Ribose 5-phosphate + D-xylulose 5-phosphate(2-) <-> Glyceraldehyde 3-phosphate + Sedoheptulose 7-phosphate | cytosol | 2.2.1.1 | ERR2221252.contigs.RAST.CDS.2785 or ERR2221252.contigs.RAST.CDS.4075 or ERR2221252.contigs.RAST.CDS.4074 | -
ATPSedoheptulose 7-phosphate 1-phosphotransferase | ATP + Sedoheptulose 7-phosphate -> ADP + proton + Sedoheptulose 1,7-bisphosphate | cytosol | 2.7.1.11 | ERR2221252.contigs.RAST.CDS.1307 or ERR2221252.contigs.RAST.CDS.4568 or ERR2221252.contigs.RAST.CDS.1272 or ERR2221252.contigs.RAST.CDS.410 | -
beta-D-Glucose-6-phosphateNADP+ 1-oxoreductase | beta-D-glucose 6-phosphate + Nicotinamide adenine dinucleotide phosphate <-> 6-phospho-D-glucono-1,5-lactone + proton + Nicotinamide adenine dinucleotide phosphate - reduced | cytosol | 1.1.1.49 | ERR2221252.contigs.RAST.CDS.975 | -
6-Phosphogluconolactonase | 6-phospho-D-glucono-1,5-lactone + Water -> 6-Phospho-D-gluconate + proton | cytosol | 3.1.1.31 | ERR2221252.contigs.RAST.CDS.976 or ERR2221252.contigs.RAST.CDS.441 | -
Phosphogluconate Dehydrogenase | 6-Phospho-D-gluconate + Nicotinamide adenine dinucleotide phosphate -> Carbon dioxide + Nicotinamide adenine dinucleotide phosphate - reduced + D-ribulose 5-phosphate(2-) | cytosol | 1.1.1.351, 1.1.1.44 | ERR2221252.contigs.RAST.CDS.974 | -
Ribulose 5-Phosphate 3-Epimerase | D-ribulose 5-phosphate(2-) <-> D-xylulose 5-phosphate(2-) | cytosol | 5.1.3.1 | ERR2221252.contigs.RAST.CDS.2729 | -
Ribose-5-Phosphate Isomerase | alpha-D-Ribose 5-phosphate <-> D-ribulose 5-phosphate(2-) | cytosol | 5.3.1.6 | ERR2221252.contigs.RAST.CDS.2786 | -
phosphogluconate dehydrogenase, NAD-dependent | 6-Phospho-D-gluconate + Nicotinamide adenine dinucleotide -> Carbon dioxide + Nicotinamide adenine dinucleotide - reduced + D-ribulose 5-phosphate(2-) | cytosol | - | ERR2221252.contigs.RAST.CDS.974 | -
glucose 6-phosphate dehydrogenase | D-Glucose 6-phosphate + Nicotinamide adenine dinucleotide phosphate -> 6-phospho-D-glucono-1,5-lactone + proton + Nicotinamide adenine dinucleotide phosphate - reduced | cytosol | - | ERR2221252.contigs.RAST.CDS.975 | -
Ribokinase | ATP + D-ribose -> ADP + proton + alpha-D-Ribose 5-phosphate | cytosol | 2.7.1.15 | ERR2221252.contigs.RAST.CDS.4397 | -
Phosphoribosylpyrophosphate Synthetase | ATP + alpha-D-Ribose 5-phosphate <-> AMP + proton + 5-Phospho-alpha-D-ribose 1-diphosphate | cytosol | 2.7.6.1 | ERR2221252.contigs.RAST.CDS.277 | -
D-Ribulokinase | ATP + D-ribulose -> ADP + proton + D-ribulose 5-phosphate(2-) | cytosol | 2.7.1.47 | ERR2221252.contigs.RAST.CDS.2784 | -
L-ribulokinase (L-ribulose) | ATP + L-Ribulose -> ADP + proton + L-Ribulose 5-phosphate | cytosol | 2.7.1.16 | ERR2221252.contigs.RAST.CDS.2784 | -
Xylulokinase | ATP + D-xylulose -> ADP + proton + D-xylulose 5-phosphate(2-) | cytosol | 2.7.1.17 | ERR2221252.contigs.RAST.CDS.1408 | -

Subsystem: Pentose phosphate pathway